1946326.0 (lanl/friendlyNets): molybdenum cofactor biosynthesis
Organism: Chthonomonas sp. UBA2017
5 reactions and 4 genes.
The model file names no subsystems; reactions are grouped by the subsystem or pathway that their identifiers have in BiGG, VMH, KEGG or MetaCyc, so a group may be only a fragment of its pathway.

- A(H2) + S-Adenosyl-L-methionine + GTP ⇌ 5'-Deoxyadenosine + an oxidized electron carrier + (8S)-3',8-cyclo-7,8-dihydroguanosine 5'-triphosphate + L-Methionine + H+ in the cytosol. rxn45425_c0 (EC 4.1.99.22), encoded by MBL8047398.1.
- H2O + (8S)-3',8-cyclo-7,8-dihydroguanosine 5'-triphosphate ⇌ PPi + 8-amino-2,12,12-trihydroxy-4,4a,5a,6,9,10,11,11a,12,12a-decahydro-[1,3,2]dioxaphosphinino[4',5':5,6]pyrano[3,2-g]pteridine 2-oxide in the cytosol. rxn45996_c0 (EC 4.6.1.17), encoded by MBL8047399.1.
- 8-amino-2,12,12-trihydroxy-4,4a,5a,6,9,10,11,11a,12,12a-decahydro-[1,3,2]dioxaphosphinino[4',5':5,6]pyrano[3,2-g]pteridine 2-oxide + 2 Thiocarboxylated-MPT-synthases + H2O ⇌ Molybdopterin + 2 C-terminal Gly-Gly residue + 4 H+ in the cytosol. rxn41896_c0 (EC 2.8.1.12), encoded by MBL8047402.1.
- 2 MPT-Synthases + Molybdopterin → H2O + 8-amino-2,12,12-trihydroxy-4,4a,5a,6,9,10,11,11a,12,12a-decahydro-[1,3,2]dioxaphosphinino[4',5':5,6]pyrano[3,2-g]pteridine 2-oxide + 2 Thiocarboxylated-MPT-synthases in the cytosol. thiocarboxylated molybdopterin synthase:cyclic pyranopterin monophosphate sulfurtransferase (EC 2.8.1.12), encoded by MBL8047402.1.
- Molybdate + 5'-O-{[({[(5aR,8R,9aR)-2-amino-4-oxo-6-sulfanyl-7-sulfido-3,5,5a,8,9a,10-hexahydro-4H-pyrano[3,2-g]pteridin-8-yl]methoxy}phosphinato)oxy]phosphinato}adenosine + H+ → Mo-molybdopterin + H2O + AMP in the cytosol. adenylyl-molybdopterin:molybdate molybdate transferase (AMP-forming) (EC 2.10.1.1), encoded by MBL8047400.1.

Genes: MBL8047402.1, MBL8047398.1, MBL8047399.1, MBL8047400.1